Transport, Outer Membrane in Cetobacterium somerae ATCC BAA 474
Subsystem of EMBL GEMs Cetobacterium somerae ATCC BAA 474, a genome-scale metabolic model of Cetobacterium somerae ATCC BAA 474. It holds 14 reactions and 3 genes.
The model file names no subsystems; reactions are grouped by the subsystem or pathway that their identifiers have in BiGG, VMH, KEGG or MetaCyc, so a group may be only a fragment of its pathway.

reaction | equation | compartment | EC | gene rule | PMID
13PPDtex: 1,3-propanediol transporter via diffusion (extracellular to periplasm) | 1,3-Propanediol [extracellular space] ⇌ 1,3-Propanediol [periplasm] | several | - | - | -
3OXOADPt_ex: 3OXOADPt LPAREN ex RPAREN | 3-Oxoadipate [extracellular space] ⇌ 3-Oxoadipate [periplasm] | several | - | - | -
4HBZtex: 4-Hydroxybenzoate transport (extracellular) | 4-Hydroxybenzoate [extracellular space] ⇌ 4-Hydroxybenzoate [periplasm] | several | - | WP_023050087.1 or WP_023051760.1 | -
ADNtex: Adenosine transport via diffusion (extracellular to periplasm) | Adenosine [extracellular space] ⇌ Adenosine [periplasm] | several | - | WP_023051060.1 | -
BTOHtex: Butanol transport via diffusion (extracellular to periplasm) | Butanol [extracellular space] ⇌ Butanol [periplasm] | several | - | WP_023050087.1 or WP_023051760.1 | -
CRO4tex: Cromate transport via diffusion (extracellular to periplasm) | Chromate [extracellular space] ⇌ Chromate [periplasm] | several | - | WP_023050087.1 or WP_023051760.1 | -
GUAtex: Guanine transport via diffusion (extracellular to periplasm) | Guanine [extracellular space] ⇌ Guanine [periplasm] | several | - | WP_023050087.1 or WP_023051060.1 or WP_023051760.1 | -
HPAtex: 4-hydroxyphenylacetate transport via diffusion (extracellular to periplasm) | 4-Hydroxyphenylacetate [extracellular space] ⇌ 4-Hydroxyphenylacetate [periplasm] | several | - | - | -
INStex: Inosine transport via diffusion (extracellular to periplasm) | Inosine [extracellular space] ⇌ Inosine [periplasm] | several | - | WP_023051060.1 | -
K2L4Atex: KDO(2)-lipid IV A transport via vector (periplasm to extracellular) | KDO(2)-lipid IV(A) [periplasm] → KDO(2)-lipid IV(A) [extracellular space] | several | - | - | -
OXFOtex: Oxalate:Formate antiporter (extracellular to periplasm) | Oxalate [extracellular space] ⇌ Oxalate [periplasm] | several | - | WP_023050087.1 or WP_023051760.1 | -
PHEMEtiex: Protoheme transport irreversible out via diffusion (periplasm to extracellular) | Protoheme [periplasm] → Protoheme [extracellular space] | several | - | - | -
TOLtex: Toluene  outer membrane porin transport | Toluene [extracellular space] ⇌ Toluene [periplasm] | several | - | WP_023050087.1 or WP_023051760.1 | -
URItex: Uridine transport via diffusion (extracellular to periplasm) | Uridine [extracellular space] ⇌ Uridine [periplasm] | several | - | WP_023051060.1 | -